Organism: Rattus norvegicus
Category: Metabolite Pathway / Metabolic
Propagated by homology from SMP0016602

Summary
A triglyceride (TG, triacylglycerol, TAG, or triacylglyceride) is an ester derived from glycerol and three fatty acids. Triglycerides are the main constituents of body fat in humans and other animals, as well as vegetable fat. They are also present in the blood to enable the bidirectional transference of adipose fat and blood glucose from the liver, and are a major component of human skin oils. (Wikipedia) De novo biosynthesis of triglycerides is also known as the phosphatidic acid pathway, and it is mainly associated with the liver and adipose tissue. All membrane-localized enzymes are coloured dark green in the image. First, dihydroxyacetone phosphate (or glycerone phosphate) from glycolysis is used by the cytosolic enzyme glycerol-3-phosphate dehydrogenase [NAD(+)] to synthesize sn-glycerol 3-phosphate. Second, the mitochondrial outer membrane enzyme glycerol-3-phosphate acyltransferase esterifies an acyl-group to the sn-1 position of sn-glycerol 3-phosphate to form 1-acyl-sn-glycerol 3-phosphate (lysophosphatidic acid or LPA). The next three steps are localized to the endoplasmic reticulum membrane. The enzyme 1-acyl-sn-glycerol-3-phosphate acyltransferase converts LPA into phosphatidic acid (1,2-diacyl-sn-glycerol 3-phosphate) by esterifying an acyl-group to the sn-2 position of the glycerol backbone. Next, magnesium-dependent phosphatidate phosphatase catalyzes the conversion of phosphatidic acid into diacylglycerol. Last, the enzyme diacylglycerol O-acyltransferase synthesizes triacylglycerol from diacylglycerol and a fatty acyl-CoA.

Proteins
Glycerol-3-phosphate dehydrogenase [NAD(+)], cytoplasmic (Gpd1, Q5I0F4)

Metabolites
Coenzyme A; DG(14:0/18:2(9Z,12Z)/0:0); Dihydroxyacetone phosphate; Glycerol 3-phosphate; Hydrogen Ion; Linoleoyl-CoA; LysoPA(14:0/0:0); NAD; NADH; PA(14:0/18:2(9Z,12Z)); Phosphate; Stearoyl-CoA; Tetradecanoyl-CoA ; TG(14:0/18:2(9Z,12Z)/18:0); Water

Reactions among these elements
1. Dihydroxyacetone phosphate + NADH => Glycerol 3-phosphate + NAD; enzyme: Glycerol-3-phosphate dehydrogenase [NAD(+)], cytoplasmic
2. Tetradecanoyl-CoA  + Glycerol 3-phosphate => Coenzyme A + LysoPA(14:0/0:0); enzyme: Glycerol-3-phosphate acyltransferase (Gpat2), glycerol-3-phosphate acyltransferase
3. LysoPA(14:0/0:0) + Linoleoyl-CoA => Coenzyme A + PA(14:0/18:2(9Z,12Z)); enzyme: 1-Acyl-sn-glycerol-3-phosphate acyltransferase
4. PA(14:0/18:2(9Z,12Z)) + Water => DG(14:0/18:2(9Z,12Z)/0:0) + Phosphate; enzyme: Phosphatidate phosphatase
5. DG(14:0/18:2(9Z,12Z)/0:0) + Stearoyl-CoA => TG(14:0/18:2(9Z,12Z)/18:0) + Coenzyme A; enzyme: Diacylglycerol O-acyltransferase

References
PMID 15057822, PMID 22673903

Pathway: De Novo Triacylglycerol Biosynthesis TG(14:0/18:2(9Z,12Z)/18:0) (SMP0167517)